One subsystem of AGORA2 Acinetobacter baumannii UMB003, a genome-scale metabolic model of Acinetobacter baumannii UMB003, version 2.01: 24 reactions and 26 genes.

1. 4-amino-4-deoxychorismate synthase, EC 2.6.1.85
   chorismate + L-glutamine -> 4-amino-4-deoxychorismate + L-glutamate  (cytosol)
   Genes: 933265.3.2854_21.peg or 933265.3.3560_22.peg or 933265.3.3561_22.peg

2. 4-aminobenzoate synthase, EC 4.1.3.38
   4-amino-4-deoxychorismate -> 4-Aminobenzoate + H+ + Pyruvate  (cytosol)
   Genes: 933265.3.2390.peg

3. dihydropteroate synthase, EC 2.5.1.15
   2-Amino-4-hydroxy-6-hydroxymethyl-7,8-dihydropteridine + 4-Aminobenzoate -> Dihydropteroate + H2O  (cytosol)
   Genes: Acinetobacter_baumannii_UMB003__.RAST.CDS.2433

4. dihydrofolate synthase, EC 6.3.2.12
   ATP + Dihydropteroate + L-glutamate -> ADP + 7,8-Dihydrofolate + H+ + phosphate  (cytosol)
   Genes: 933265.3.1191_11_19.peg

5. dihydrofolate reductase, EC 1.5.1.3
   7,8-Dihydrofolate + NADP+ <-> Folate + NADPH  (cytosol)
   Genes: Acinetobacter_baumannii_UMB003__.RAST.CDS.341 or Acinetobacter_baumannii_UMB003__.RAST.CDS.3174

6. Dihydrofolate Reductase, EC 1.5.1.3
   7,8-Dihydrofolate + H+ + NADPH <-> NADP+ + 5,6,7,8-Tetrahydrofolate  (cytosol)
   Genes: 933265.3.3060_12.peg or 933265.3.980_12.peg

7. TetrahydrofolateL-glutamate gamma-ligase (ADP-forming), EC 6.3.2.17
   ATP + L-glutamate + 5,6,7,8-Tetrahydrofolate -> ADP + H+ + phosphate + Tetrahydrofolyl-[Glu](2)  (cytosol)
   Genes: 933265.3.1191_11_19.peg

8. dihydropteroate synthase, EC 2.5.1.15
   2-Amino-4-hydroxy-6-hydroxymethyl-7,8-dihydropteridine diphosphate + 4-Aminobenzoate -> Dihydropteroate + Diphosphate  (cytosol)
   Genes: 933265.3.1863.peg

9. Folylpolyglutamate Synthetase (10Fthf), EC 6.3.2.17
   10-Formyltetrahydrofolate + ATP + 4 L-glutamate -> 10-formyltetrahydrofolate-[Glu](5) + ADP + 3 H2O + H+ + phosphate  (cytosol)
   Genes: Acinetobacter_baumannii_UMB003__.RAST.CDS.2977 and Acinetobacter_baumannii_UMB003__.RAST.CDS.2977

10. alkaline phosphatase (Dihydroneopterin), EC 3.1.3.1
   7,8-dihydroneopterin 3-triphosphate(4-) + 3 H2O -> Dihydroneopterin + 2 H+ + 3 phosphate  (cytosol)
   Genes: Acinetobacter_baumannii_UMB003__.RAST.CDS.21 or Acinetobacter_baumannii_UMB003__.RAST.CDS.3167 or Acinetobacter_baumannii_UMB003__.RAST.CDS.2820

11. dihydroneopterin aldolase, EC 4.1.2.25
   Dihydroneopterin -> 2-Amino-4-hydroxy-6-hydroxymethyl-7,8-dihydropteridine + glycolaldehyde  (cytosol)
   Genes: 933265.3.405_7.peg

12. 2-amino-4-hydroxy-6-hydroxymethyldihydropteridine diphosphokinase, EC 2.7.6.3
   2-Amino-4-hydroxy-6-hydroxymethyl-7,8-dihydropteridine + ATP -> 2-Amino-4-hydroxy-6-hydroxymethyl-7,8-dihydropteridine diphosphate + AMP + H+  (cytosol)
   Genes: 933265.3.246.peg or 933265.3.406.peg

13. Meso-diaminopimelate D-dehydrogenase, EC 1.4.1.16
   meso-2,6-Diaminoheptanedioate + H2O + NADP+ <-> H+ + L-2-Amino-6-oxopimelate + NADPH + Ammonium  (cytosol)
   Genes: 933265.3.1369.peg

14. Dihydroneopterin triphosphate pyrophosphatase, EC 3.6.1.-
   7,8-dihydroneopterin 3-triphosphate(4-) + H2O -> Dihydroneopterin monophosphate + H+ + Diphosphate  (cytosol)

15. Dihydroneopterin monophosphate dephosphorylase, EC 3.6.1.-
   Dihydroneopterin monophosphate + H2O -> Dihydroneopterin + phosphate  (cytosol)

16. 5-Formethyltetrahydrofolate Cyclo-Ligase, EC 6.3.3.2
   5-formyltetrahydrofolate(2-) + ATP -> ADP + 5,10-Methenyltetrahydrofolate + phosphate  (cytosol)
   Genes: Acinetobacter_baumannii_UMB003__.RAST.CDS.1651

17. Methenyltetrahydrofolate Cyclohydrolase, EC 3.5.4.9
   H2O + 5,10-Methenyltetrahydrofolate <-> 10-Formyltetrahydrofolate + H+  (cytosol)
   Genes: Acinetobacter_baumannii_UMB003__.RAST.CDS.2437 and Acinetobacter_baumannii_UMB003__.RAST.CDS.2437

18. formyltetrahydrofolate deformylase, EC 3.5.1.10
   10-Formyltetrahydrofolate + H2O -> Formate + H+ + 5,6,7,8-Tetrahydrofolate  (cytosol)
   Genes: Acinetobacter_baumannii_UMB003__.RAST.CDS.3180

19. Methylenetetrahydrofolate Dehydrogenase (NADP), EC 1.5.1.5
   5,10-Methylenetetrahydrofolate + NADP+ <-> 5,10-Methenyltetrahydrofolate + NADPH  (cytosol)
   Genes: Acinetobacter_baumannii_UMB003__.RAST.CDS.2437 and Acinetobacter_baumannii_UMB003__.RAST.CDS.2437

20. methylenetetrahydrofolate reductase NADPH2, EC 1.5.1.20
   5-Methyltetrahydrofolate + NADP+ <-> 2 H+ + 5,10-Methylenetetrahydrofolate + NADPH  (cytosol)
   Genes: Acinetobacter_baumannii_UMB003__.RAST.CDS.1420 or Acinetobacter_baumannii_UMB003__.RAST.CDS.2110 or Acinetobacter_baumannii_UMB003__.RAST.CDS.4040

21. GTP 7, 8-8, 9-Dihydrolase, EC 3.5.4.16
   GTP + H2O -> Formamidopyrimidine nucleoside triphosphate  (cytosol)
   Genes: Acinetobacter_baumannii_UMB003__.RAST.CDS.1243

22. Formamidopyrimidine Nucleoside Triphosphate 7, 8-8, 9-Dihydrolase, EC 3.5.4.16
   Formamidopyrimidine nucleoside triphosphate + H2O -> 2,5-Diaminopyrimidine nucleoside triphosphate + Formate + H+  (cytosol)
   Genes: Acinetobacter_baumannii_UMB003__.RAST.CDS.1243

23. GTP 7, 8-8, 9-Dihydrolase, EC 3.5.4.16
   2,5-Diaminopyrimidine nucleoside triphosphate -> 2,5-Diamino-6-(5-triphosphoryl-3,4-trihydroxy-2-oxopentyl)- amino-4-oxopyrimidine  (cytosol)
   Genes: Acinetobacter_baumannii_UMB003__.RAST.CDS.1243

24. 2-Amino-4-Hydroxy-6- (Erythro-1, 2, 3-Trihydroxypropyl) Dihydropteridine Triphosphate 7, 8-8, 9-Dihydrolase, EC 3.5.4.16
   7,8-dihydroneopterin 3-triphosphate(4-) + H2O -> 2,5-Diamino-6-(5-triphosphoryl-3,4-trihydroxy-2-oxopentyl)- amino-4-oxopyrimidine  (cytosol)
   Genes: Acinetobacter_baumannii_UMB003__.RAST.CDS.1243

Subsystem: Folate metabolism